One subsystem of ModelinRefCondition_phpyr_c (bgoli/cbmpy-dev), a genome-scale metabolic model of an organism or community that the file does not name: 6 reactions.
The model file names no subsystems; reactions are grouped by the subsystem or pathway that their identifiers have in BiGG, VMH, KEGG or MetaCyc, so a group may be only a fragment of its pathway.

- ATP + Adenosine 5'-phosphosulfate => ADP + H+ + 3'-Phosphoadenylyl sulfate in the cytosol. adenylyl-sulfate kinase (EC 2.7.1.25), no gene assigned.
- 3'-Phosphoadenylyl sulfate + Reduced thioredoxin => 2 H+ + Adenosine 3',5'-bisphosphate + Sulfite + Oxidized thioredoxin in the cytosol. phosphoadenylyl-sulfate reductase (thioredoxin) (EC 1.8.4.8), no gene assigned.
- H2O + Adenosine 3',5'-bisphosphate => Phosphate + AMP in the cytosol. 3',5'-bisphosphate nucleotidase (EC 3.1.3.7, 3.1.3.97), no gene assigned.
- Cys-Gly + H2O => Glycine + L-Cysteine in the cytosol. Alanyl aminopeptidase (cys-gly) (EC 3.4.11.1, 3.4.11.2, 3.4.11.23), no gene assigned.
- 2-Oxoglutarate + L-Cysteine <=> L-Glutamate + Mercaptopyruvate in the cytosol. cysteine transaminase (EC 2.6.1.1, 2.6.1.3), no gene assigned.
- O-Acetyl-L-serine + Hydrogen sulfide => H+ + Acetate + L-Cysteine in the cytosol. cysteine synthase (EC 2.5.1.47, 2.5.1.65), no gene assigned.

Subsystem: Cysteine Metabolism